SRR9220522.asm1 (Gibbons-Lab/2021_microbiome_course_data): genome-scale metabolic model of an organism or community that the file does not name
File SRR9220522.asm1.xml.gz in the GitHub repository Gibbons-Lab/2021_microbiome_course_data.
Description: This model was built with CarveMe version 1.5.1

The model has 2201 reactions, 1426 metabolites and 556 genes. Metabolites by compartment: cytosol 948, extracellular space 247, periplasm 231.
The model file names no subsystems; reactions are grouped by the subsystem or pathway that their identifiers have in BiGG, VMH, KEGG or MetaCyc, so a group may be only a fragment of its pathway.

Subsystems (reactions, genes):
- Exchange and demand reactions: 246, 0
- Transport, Inner Membrane: 201, 96
- Transport: 159, 129
- Alternate Carbon Metabolism: 98, 73
- Cofactor and Prosthetic Group Biosynthesis: 98, 68
- Nucleotide Salvage Pathway: 95, 43
- Glycerophospholipid metabolism: 88, 8
- PHAs Metabolism: 82, 2
- Transport, Outer Membrane Porin: 78, 1
- Fatty Acid Metabolism: 59, 11
- Cell Envelope Biosynthesis: 48, 24
- Reactions with no subsystem: 46, 29
- Transport, extracellular: 45, 28
- Inorganic Ion Transport and Metabolism: 44, 39
- Amino Acid Metabolism: 43, 24
- Membrane Lipid Metabolism: 34, 5
- Arginine and proline metabolism: 30, 20
- Purine and Pyrimidine Biosynthesis: 28, 31
- Methionine Metabolism: 27, 15
- Glycolysis / Gluconeogenesis: 26, 27
- Transport, Outer Membrane: 24, 0
- Murein Recycling: 22, 9
- Tyrosine, Tryptophan, and Phenylalanine Metabolism: 20, 25
- Valine, leucine, and isoleucine metabolism: 19, 15
- Amino acids and related molecules: 19, 11
- Cofactor and Prosthetic Group Metabolism: 17, 16
- Threonine and Lysine Metabolism: 16, 20
- Pentose phosphate pathway: 14, 14
- Cysteine Metabolism: 13, 13
- Butanoate metabolism: 13, 10
- Histidine metabolism: 13, 11
- Starch and sucrose metabolism: 13, 10
- Citric Acid Cycle: 12, 14
- Nucleotide Metabolism: 12, 13
- Purine metabolism: 12, 8
- ATP-driven transport: 12, 16
- Alternate Carbon and Nitrogen source, Amines and Polyamines Metabolism: 12, 2
- Folate Metabolism: 12, 11
- Pyruvate metabolism: 11, 13
- Glycine and Serine Metabolism: 11, 15
- Oxidative Phosphorylation: 11, 15
- Xenobiotic tolerance: 10, 1
- Polyprenyl Metabolism: 8, 3
- Metabolite Repair: 8, 2
- Alternate Carbon, Levulinate Metabolism: 7, 1
- Carbohydrates and related molecules: 7, 6
- Glycine, serine and threonine metabolism: 7, 6
- Fatty acid activation: 7, 6
- Lipid Metabolism: 7, 3
- Glutamate metabolism: 7, 13
- Pentose and glucuronate interconversions: 6, 3
- Murein Biosynthesis: 6, 4
- Transport of unknown mechanism: 6, 0
- Nitrogen metabolism: 6, 4
- Secondary transporters: 6, 3
- Iron uptake and metabolism: 6, 2
- Transport, ABC system: 5, 11
- Fructose and mannose metabolism: 5, 4
- Lysine metabolism: 5, 3
- Thiamine metabolism: 5, 4
- Alanine and Aspartate Metabolism: 5, 11
- Aromatic Compound degradation: 5, 3
- Pyrimidine metabolism: 5, 3
- Folate biosynthesis: 5, 3
- Valine, leucine and isoleucine degradation: 5, 3
- Aromatic Compounds Degradation, B Ketoadipate pathway: 4, 1
- Energy Production and Conversion: 4, 1
- Redox Metabolism: 4, 5
- Methylglyoxal Metabolism: 4, 6
- Glyoxylate and dicarboxylate metabolism: 4, 3
- Glyoxylate Metabolism: 4, 3
- Sterol Biosynthesis: 4, 1
- Lipids: 4, 2
- Fatty acid synthesis: 4, 1
- Xylan Metabolism: 4, 2
- Vitamins and Cofactor Biosynthesis: 4, 2
- Central Metabolism: 3, 3
- Amino acid metabolism: Valine, Leucine and Isoleucine biosynthesis: 3, 3
- Lysine biosynthesis: 3, 3
- Purine metabolism (De novo): 3, 4
- Sulfur metabolism: 3, 0
- Transport, solvent extrusion: 3, 2
- Fatty Acid Degradation: 3, 7
- PEP-dependent transporter: 3, 2
- Galactose metabolism: 3, 2
- Inositol phosphate metabolism: 3, 2
- Anaplerotic Reactions: 3, 4
- Nucleotides and nucleic acids: 3, 2
- Cell Wall/Membrane/Envelope Metabolism: 3, 2
- Benzoate degradation: 2, 1
- Riboflavin metabolism: 2, 3
- Selenoamino acid metabolism: 2, 2
- Stickland Reaction: 2, 2
- Other Amino Acid Metabolism: 2, 3
- One carbon pool by folate: 2, 2
- NAD Metabolism: 2, 2
- Cholesterol metabolism: 2, 2
- Glucan Metabolism: 2, 2
- Mannan Metabolism: 2, 0
- Terpenoid backbone biosynthesis: 2, 1
- Channel-type facilitator: 2, 1
- Biomass and maintenance functions: 2, 1
- TCA cycle: 2, 3
- Vitamin B6 metabolism: 2, 1
- Inorganic polyphosphates metabolism: 2, 1
- Pantothenate and CoA biosynthesis: 1, 0
- Aminosugars metabolism: 1, 1
- Alternate Carbon, Butanediol Metabolism: 1, 1
- Nucleotides: 1, 1
- Coenzymes and prosthetic groups: 1, 1
- Amino acid metabolism: Cysteine and Methionine metabolism: 1, 2
- IMP Biosynthesis: 1, 2
- Glycerolipid metabolism: 1, 3
- Phenylalanine, tyrosine and tryptophan biosynthesis: 1, 2
- Cofactor and Prosthetic Group Biosynthesis, Pantothenate and CoA Biosynthesis: 1, 1
- Alanine, aspartate and glutamate metabolism: 1, 1
- Cell Envelope Biosynthesis, Cellulose Metabolism: 1, 1
- Other function: 1, 1
- Carbon metabolism: 1, 0
- Heavy Metal Tolerance: 1, 1
- Membrane bioenergetics: 1, 1
- Alternate Carbon and Nitrogen source, D Amino acids Metabolism: 1, 0
- Pyrimidine catabolism: 1, 1
- Methionine Salvage: 1, 0
- Lysine degradation: 1, 0
- Alternate Carbon, Ascorbate and Aldarate Metabolism: 1, 0
- Glutathione metabolism: 1, 1
- Hydrogen production: 1, 0
- Phenylacetyl-CoA pathway: 1, 1
- Sulfite metabolism: 1, 0
- Citrate cycle (TCA cycle): 1, 1
- Fatty acid elongation: 1, 1
- L-alpha-aminoadipic acid (L-AAA) biosynthesis: 1, 0
- Laminarine Metabolism: 1, 2
- Alternate Carbon: 1, 1
- Cysteine and methionine metabolism: 1, 0
- Cofactor biosynthesis: Folate biosynthesis: 1, 1
- Nicotinate and nicotinamide metabolism: 1, 1
- Other: 1, 0
- NO3 transport: 1, 0
- Nitrite metabolism: 1, 1
- Ubiquinone and other terpenoid-quinone biosynthesis: 1, 0
- ORN transport: 1, 1
- Phenylalanine metabolism: 1, 0
- Aromatic Compounds Degradation, Phenylacetyl CoA Catabolom: 1, 0
- Pyruvate metabolism/TCA Reactions: 1, 1
- Calvin cycle/Pentose phosphate pathway: 1, 1
- Propanoate metabolism: 1, 2
- CoA Biosynthesis: 1, 1
- Translation: 1, 2
- Raffinose Metabolism: 1, 1
- Alternate Carbon source: 1, 1
- Carbohydrate Metabolism: 1, 1
- Oxidoreduction of electron transfer metabolites: 1, 1
- Phosphate and sulfur: 1, 0
- Thiamin Biosynthesis: 1, 1
- Tryptophan metabolism: 1, 4
- Aminosugar metabolism: 1, 1
- Peptidoglycan Metabolism: 1, 1

Biomass reaction Biomass reaction: 0.000223 10-Formyltetrahydrofolate + 0.513689 L-Alanine + 0.000223 S-Adenosyl-L-methionine + 0.295792 L-Arginine + 0.241055 L-Asparagine + 0.241055 L-Aspartate + 54.1248 ATP + 0.005205 Calcium + 0.005205 Chloride + 0.000576 Coenzyme A + 0.0001 Co2+ + 0.133508 CTP + 0.000709 Copper + 0.09158 L-Cysteine + 0.026166 DATP + 0.027017 DCTP + 0.027017 DGTP + 0.026166 DTTP + 0.000223 Flavin adenine dinucleotide oxidized + 0.006715 Fe2+ + 0.007808 Iron (Fe3+) + 0.26316 L-Glutamine + 0.26316 L-Glutamate + 0.612638 Glycine + 0.215096 GTP + 48.6015 H2O + 0.094738 L-Histidine + 0.290529 L-Isoleucine + 0.195193 Potassium + 0.450531 L-Leucine + 0.343161 L-Lysine + 0.153686 L-Methionine + 0.008675 Magnesium + 0.000223 5,10-Methylenetetrahydrofolate + 0.000691 Manganese + 0.0001 Menaquinol 8 + 0.001831 Nicotinamide adenine dinucleotide + 0.000447 Nicotinamide adenine dinucleotide phosphate + 0.185265 L-Phenylalanine + 0.221055 L-Proline + 0.000223 Pyridoxal 5'-phosphate + 0.000223 Riboflavin C17H20N4O6 + 0.215792 L-Serine + 0.004338 Sulfate + 0.000223 5,6,7,8-Tetrahydrofolate + 0.000223 Thiamine diphosphate + 0.253687 L-Threonine + 0.056843 L-Tryptophan + 0.137896 L-Tyrosine + 0.1 Undecaprenyl-diphospho-N-acetylmuramoyl-(N-acetylglucosamine)-L-ala-D-glu-meso-2,6-diaminopimeloyl-D-ala-D-ala + 0.144104 UTP + 0.423162 L-Valine + 0.000341 Zinc => 53.95 ADP + 53.95 H+ + 53.9457 Phosphate + 0.773903 Diphosphate